AGORA2 Peptostreptococcus anaerobius DSM 2949, a genome-scale metabolic model of Peptostreptococcus anaerobius DSM 2949: subsystems with one or two reactions
Reactions are grouped by the subsystem they have in other AGORA2 strains.

- 4-Aminobutanal + H2O + NAD+ → 4-Aminobutanoate + 2 H+ + NADH in the cytoplasm. Aminobutyraldehyde Dehydrogenase (EC 1.2.1.-, 1.2.1.19, 1.2.1.3), encoded by g.29656.CDS.1217.
Subsystem: Beta-alanine metabolism

- acyl carrier protein + Acetyl-CoA ⇌ Acetyl-ACP + CoA in the cytoplasm. Acetyl Coenzyme A Acp Transacylase (EC 2.3.1.38), encoded by g.29656.CDS.660 and g.29656.CDS.229.
- acyl carrier protein + Malonyl-CoA ⇌ CoA + Malonyl-[acyl-carrier protein] in the cytoplasm. Malonyl Coenzyme A-Acp Transacylase (EC 2.3.1.85), encoded by g.29656.CDS.611.
Subsystem: Fatty acid oxidation

- L-cysteinylglycine + H2O → L-cysteine + Glycine in the cytoplasm. Alanyl Aminopeptidase (Cys-Gly) (EC 3.4.11.1, 3.4.11.2, 3.4.11.23, 3.4.13.-, 3.4.13.18), encoded by g.29656.CDS.482 or g.29656.CDS.1156 or g.29656.CDS.1421 or g.29656.CDS.1440.
- L-cysteinylglycine + L-glutamate → Reduced glutathione + H2O in the cytoplasm. Gamma-glutamyltransferase (EC 2.3.2.2), no gene assigned.
Subsystem: Glutathione metabolism

- ADP [cytoplasm] + 4 H+ [extracellular] + phosphate [cytoplasm] → ATP [cytoplasm] + H2O [cytoplasm] + 3 H+ [cytoplasm]. ATP synthase (four protons for one ATP) (EC 3.6.3.14), encoded by (1122950.3.peg.1331 and 1122950.3.peg.1332 and 1122950.3.peg.1333 and 1122950.3.peg.1334 and 1122950.3.peg.1335 and 1122950.3.peg.1336 and 1122950.3.peg.1337 and 1122950.3.peg.1338) or (1122950.3.peg.601 and 1122950.3.peg.602 and 1122950.3.peg.603 and 1122950.3.peg.604 and 1122950.3.peg.605 and 1122950.3.peg.606 and 1122950.3.peg.607 and 1122950.3.peg.608).
- H+ + NADH + Riboflavin → NAD+ + Reduced riboflavin in the cytoplasm. flavin reductase (NAD) (EC 1.5.1.36, 1.5.1.41), encoded by g.29656.CDS.1012 or g.29656.CDS.667.
Subsystem: Respiration

- N-Formimidoyl-L-glutamate + H2O + H+ → Formamide + L-glutamate in the cytoplasm. formimidoylglutamase (EC 3.5.3.8), encoded by g.29656.CDS.550.
Subsystem: Histidine metabolism

- L-Glutamate 5-semialdehyde → 1-Pyrroline-5-carboxylate + H2O + H+ in the cytoplasm. L-Glutamate 5-Semialdehyde Dehydratase (Spontaneous), no gene assigned.
- H+ + Ornithine → CO2 + Putrescine in the cytoplasm. Ornithine Decarboxylase (EC 4.1.1.17), encoded by g.29656.CDS.535 or g.29656.CDS.1896.
Subsystem: Urea cycle

- ATP + L-glutamate + tRNA (Glu) → AMP + L-Glutamyl-tRNA(Glu) + Diphosphate in the cytoplasm. Glutamyl-tRNA synthetase (EC 6.1.1.17), encoded by g.29656.CDS.963.
Subsystem: tRNA Charging

- ATP + D-glycerate → D-Glycerate 2-phosphate + ADP + H+ in the cytoplasm. Glycerate Kinase (EC 2.7.1.165, 2.7.1.31), encoded by g.29656.CDS.689.
- L-tartrate → H2O + Oxaloacetate in the cytoplasm. L(+)-tartrate dehydratase (EC 4.2.1.32), encoded by g.29656.CDS.186 or g.29656.CDS.436.
Subsystem: Glyoxylate and dicarboxylate metabolism

- GTP + H2O → 7,8-dihydroneopterin 3-triphosphate(4-) + Formate + H+ in the cytoplasm. GTP Cyclohydrolase I (EC 3.5.4.16), encoded by 1122950.3.638_1.peg.
Subsystem: Tetrahydrobiopterin metabolism

- CO2 + H2O ⇌ H+ + Bicarbonate in the cytoplasm. Carboxylic Acid Dissociation (EC 4.2.1.1), no gene assigned.
Subsystem: Miscellaneous

- CoA + H+ + Hydroxymethylglutaryl-CoA ⇌ Acetoacetyl-CoA + Acetyl-CoA + H2O in the cytoplasm. Hydroxymethylglutaryl CoA synthase (EC 2.3.3.10), encoded by g.29656.CDS.937.
Subsystem: Squalene and cholesterol synthesis

- CTP + 3-Deoxy-D-manno-2-octulosonate → CMP-3-deoxy-D-manno-octulosonate + Diphosphate in the cytoplasm. 3-deoxy-manno-octulosonate cytidylyltransferase (EC 2.7.7.38), encoded by g.29656.CDS.399.
Subsystem: Lipopolysaccharide biosynthesis

- L-cysteate(1-) + H+ → CO2 + Taurine in the cytoplasm. 3-Sulfoalanine Carboxy-Lyase (EC 4.1.1.15, 4.1.1.29), encoded by g.29656.CDS.535.
Subsystem: Taurine and hypotaurine metabolism

- 2-Octaprenylphenol + 0.5 O2 → 2-Octaprenyl-6-hydroxyphenol in the cytoplasm. 2-Octaprenylphenol hydroxylase, encoded by 1122950.3.peg.1701.
Subsystem: Ubiquinone and other terpenoid-quinone biosynthesis

- H2O + Diphosphate → H+ + 2 phosphate in the cytoplasm. Inorganic Diphosphatase (EC 3.6.1.1), encoded by g.29656.CDS.617.
Subsystem: Oxidative phosphorylation

- NAD+ + All-trans-Retinol ⇌ H+ + NADH + All-trans-Retinal in the cytoplasm. Retinol Dehydrogenase (All-Trans) (EC 1.1.1.1, 1.1.1.105), encoded by g.29656.CDS.1830 or g.29656.CDS.1006.
Subsystem: Vitamin A metabolism

- ATP + H2O + Selenide → AMP + phosphate + Selenophosphate in the cytoplasm. Selenophosphate Synthase (EC 2.7.9.3), encoded by g.29656.CDS.712 or g.29656.CDS.828.
Subsystem: Selenoamino acid metabolism

- Naphthyl-2-methyl-succinic acid + Succinyl-CoA ⇌ Naphthyl-2-methyl-succinyl-CoA + Succinate in the cytoplasm. Acetyl-CoA:acetoacetyl-CoA transferase, alpha subunit (EC 2.8.3.8) (EC 2.8.3.-), encoded by g.29656.CDS.787 and unknown gene.
Subsystem: Naphthalene degradation

- Hydrogen peroxide + Reduced thioredoxin → 2 H2O + Oxidized thioredoxin in the cytoplasm. hydrogen peroxide reductase (thioredoxin) (EC 1.11.1.7), encoded by g.29656.CDS.1698 or g.29656.CDS.1753.
Subsystem: ROS detoxification

- H2O + Peptide-L-methionine + Oxidized thioredoxin ⇌ Peptide-L-methionine (R)-S-oxide + Reduced thioredoxin in the cytoplasm. Peptide-methionine thioredoxin-disulfide S-oxidoreductase, encoded by g.29656.CDS.767.
Subsystem: Others

- ATP + D-glycerate → 3-Phospho-D-glycerate + ADP + H+ in the cytoplasm. ATP:(R)-Glycerate 3-Phosphotransferase Ec:2.7.1.31, encoded by g.29656.CDS.689.
Subsystem: Unassigned

- NAD+ + 5beta-cholestane-3alpha,7alpha,26-triol ⇌ H+ + NADH + 3alpha,7alpha-dihydroxy-5beta-cholestan-26-al in the cytoplasm. Alcohol Dehydrogenase Bile Acid Biosynthesis, encoded by g.29656.CDS.1830 or g.29656.CDS.1006.
Subsystem: Bile acid synthesis